Cardiolipin Biosynthesis CL(20:5(5Z,8Z,11Z,14Z,17Z)/20:5(5Z,8Z,11Z,14Z,17Z)/22:6(4Z,7Z,10Z,13Z,16Z,19Z)/20:3(11Z,14Z,17Z)) (SMP0338150)

Organism: Mus musculus
Category: Metabolite Pathway / Metabolic

Description
Cardiolipin (CL) is an important component of the inner mitochondrial membrane where it constitutes about 20% of the total lipid composition. It is essential for the optimal function of numerous enzymes that are involved in mitochondrial energy metabolism (Wikipedia). Cardiolipin biosynthesis occurs mainly in the mitochondria, but there also exists an alternative synthesis route for CDP-diacylglycerol that takes place in the endoplasmic reticulum. This second route may supplement this pathway. All membrane-localized enzymes are coloured dark green in the image. First, dihydroxyacetone phosphate (or glycerone phosphate) from glycolysis is used by the cytosolic enzyme glycerol-3-phosphate dehydrogenase [NAD(+)] to synthesize sn-glycerol 3-phosphate. Second, the mitochondrial outer membrane enzyme glycerol-3-phosphate acyltransferase esterifies an acyl-group to the sn-1 position of sn-glycerol 3-phosphate to form 1-acyl-sn-glycerol 3-phosphate (lysophosphatidic acid or LPA). Third, the enzyme 1-acyl-sn-glycerol-3-phosphate acyltransferase converts LPA into phosphatidic acid (PA or 1,2-diacyl-sn-glycerol 3-phosphate) by esterifying an acyl-group to the sn-2 position of the glycerol backbone. PA is then transferred to the inner mitochondrial membrane to continue cardiolipin synthesis. Fourth, magnesium-dependent phosphatidate cytidylyltransferase catalyzes the conversion of PA into CDP-diacylglycerol. Fifth, CDP-diacylglycerol--glycerol-3-phosphate 3-phosphatidyltransferase synthesizes phosphatidylglycerophosphate (PGP). Sixth, phosphatidylglycerophosphatase and protein-tyrosine phosphatase dephosphorylates PGP to form phosphatidylglycerol (PG). Last, cardiolipin synthase catalyzes the synthesis of cardiolipin by transferring a phosphatidyl group from a second CDP-diacylglycerol to PG. It requires a divalent metal cation cofactor.

References
PMID 3027100, PMID 3755721, PMID 3015943, PMID 1721057, PMID 16682971, PMID 16141072